Cell wall biosynthesis in Pseudomonas putida S12
Subsystem of AGORA2 Pseudomonas putida S12, a genome-scale metabolic model of Pseudomonas putida S12, version 2.01. It holds 33 reactions and 22 genes.
Reactions are grouped by the subsystem they have in other AGORA2 strains.

1. Ethanolamine ammonia-lyase (ETHAAL), EC 4.3.1.7
   Ethanolamine => Acetaldehyde + Ammonium  (cytoplasm)
   Genes: RPPX_RS06490 or RPPX_RS06495

2. glucosamine-1-phosphate N-acetyltransferase (G1PACT), EC 2.3.1.157
   Acetyl-CoA + D-Glucosamine 1-phosphate => N-Acetyl-D-glucosamine 1-phosphate + CoA + H+  (cytoplasm)
   Genes: 1215087.3.3_5_4.peg

3. glutamine synthetase (uaaAgld) (GLNSP1), EC 6.3.1.2
   ATP + Ammonium + Undecaprenyl-diphospho-N-acetylmuramoyl-(N-acetylglucosamine)-L-alanyl-D-glutamyl-L-lysyl-D-alanyl-D-alanine => ADP + H+ + phosphate + Undecaprenyl-diphospho-N-acetylmuramoyl-(N-acetylglucosamine)-L-alanyl-D-glutaminyl-L-lysyl-D-alanyl-D-alanine  (cytoplasm)
   Genes: RPPX_RS11290

4. Hexadecanoyl(palmitoyl)-glycerol-3-phosphate O-acyltransferase (HDG3PACT)
   Glycerol 3-phosphate + fa6coa,Iso-C16:0 CoA Isohexadecanoyl-CoA <=> 1-hexadecanoyl-sn-glycerol 3-phosphate + CoA  (cytoplasm)
   Genes: RPPX_RS15320 or (RPPX_RS17030 and RPPX_RS07310)

5. phosphoglucosamine mutase (PGAMT), EC 5.4.2.10
   D-Glucosamine 1-phosphate <=> D-Glucosamine 6-phosphate  (cytoplasm)
   Genes: 1215087.3.5079_3.peg or 1215087.3.926_3.peg

6. Stearoyl-glycerol-3-phosphate O-acyltransferase (SGAT)
   Glycerol 3-phosphate + Stearoyl-CoA (n-C18:0CoA) => 1-octadecanoyl-sn-glycerol 3-phosphate + CoA  (cytoplasm)
   Genes: RPPX_RS15320 or (RPPX_RS17030 and RPPX_RS07310)

7. Tetradecanoyl-CoA(myristoyl)-glycerol-3-phosphate O-acyltransferase (TDG3PACT)
   Glycerol 3-phosphate + Tetradecanoyl-CoA (n-C14:0CoA) <=> 1-tetradecanoyl-sn-glycerol 3-phosphate + CoA  (cytoplasm)
   Genes: RPPX_RS15320 or (RPPX_RS07310 and RPPX_RS17030)

8. DTDP-4-Dehydrorhamnose 3, 5-Epimerase (TDPDRE), EC 5.1.3.13
   dTDP-4-dehydro-6-deoxy-alpha-D-glucose(2-) => dTDP-4-dehydro-6-deoxy-L-mannose(2-)  (cytoplasm)
   Genes: RPPX_RS08025

9. myristoyl-lipoteichoic acid synthesis (n=24), linked, N-acetylglucosamine substituted (TECA5S140), EC 2.7.8.-
   Myristoyllipoteichoic acid (n=24), linked, unsubstituted + 24 UDP-N-acetyl-alpha-D-glucosamine(2-) <=> 24 H+ + Myristoyllipoteichoic acid (n=24), linked, N-acetyl-D-glucosamine + 24 UDP  (cytoplasm)
   Genes: RPPX_RS16380

10. palmitoyl-lipoteichoic acid synthesis (n=24), linked, N-acetylglucosamine substituted (TECA5S160), EC 2.7.8.-
   Palmitoyllipoteichoic acid (n=24), linked, unsubstituted + 24 UDP-N-acetyl-alpha-D-glucosamine(2-) <=> 24 H+ + Palmitoyllipoteichoic acid (n=24), linked, N-acetyl-D-glucosamine + 24 UDP  (cytoplasm)
   Genes: RPPX_RS16380

11. stearoyl-lipoteichoic acid synthesis (n=24), linked, N-acetylglucosamine substituted (TECA5S180), EC 2.7.8.-
   Stearoyllipoteichoic acid (n=24), linked, unsubstituted + 24 UDP-N-acetyl-alpha-D-glucosamine(2-) <=> 24 H+ + Stearoyllipoteichoic acid (n=24), linked, N-acetyl-D-glucosamine + 24 UDP  (cytoplasm)
   Genes: RPPX_RS16380

12. anteisopentadecanoyl-lipoteichoic acid synthesis (n=24), linked, N-acetylglucosamine substituted (TECA5SAI15), EC 2.7.8.-
   Anteisopentadecanoyllipoteichoic acid (n=24), linked, unsubstituted + 24 UDP-N-acetyl-alpha-D-glucosamine(2-) <=> Anteisopentadecanoyllipoteichoic acid (n=24), linked, N-acetyl-D-glucosamine + 24 H+ + 24 UDP  (cytoplasm)
   Genes: RPPX_RS16380

13. anteisoheptadecanoyl-lipoteichoic acid synthesis (n=24), linked, N-acetylglucosamine substituted (TECA5SAI17), EC 2.7.8.-
   Anteisoheptadecanoyllipoteichoic acid (n=24), linked, unsubstituted + 24 UDP-N-acetyl-alpha-D-glucosamine(2-) <=> Anteisoheptadecanoyllipoteichoic acid (n=24), linked, N-acetyl-D-glucosamine + 24 H+ + 24 UDP  (cytoplasm)
   Genes: RPPX_RS16380

14. isotetradecanoyl-lipoteichoic acid synthesis (n=24), linked, N-acetylglucosamine substituted (TECA5SI14), EC 2.7.8.-
   Isotetradecanoyllipoteichoic acid (n=24), linked, unsubstituted + 24 UDP-N-acetyl-alpha-D-glucosamine(2-) <=> 24 H+ + Isotetradecanoyllipoteichoic acid (n=24), linked, N-acetyl-D-glucosamine + 24 UDP  (cytoplasm)
   Genes: RPPX_RS16380

15. isopentadecanoyl-lipoteichoic acid synthesis (n=24), linked, N-acetylglucosamine substituted (TECA5SI15), EC 2.7.8.-
   Isopentadecanoyllipoteichoic acid (n=24), linked, unsubstituted + 24 UDP-N-acetyl-alpha-D-glucosamine(2-) <=> 24 H+ + Isopentadecanoyllipoteichoic acid (n=24), linked, N-acetyl-D-glucosamine + 24 UDP  (cytoplasm)
   Genes: RPPX_RS16380

16. isohexadecanoyl-lipoteichoic acid synthesis (n=24), linked, N-acetylglucosamine substituted (TECA5SI16), EC 2.7.8.-
   Isohexadecanoyllipoteichoic acid (n=24), linked, unsubstituted + 24 UDP-N-acetyl-alpha-D-glucosamine(2-) <=> 24 H+ + Isohexadecanoyllipoteichoic acid (n=24), linked, N-acetyl-D-glucosamine + 24 UDP  (cytoplasm)
   Genes: RPPX_RS16380

17. isoheptadecanoyl-lipoteichoic acid synthesis (n=24), linked, N-acetylglucosamine substituted (TECA5SI17), EC 2.7.8.-
   Isoheptadecanoyllipoteichoic acid (n=24), linked, unsubstituted + 24 UDP-N-acetyl-alpha-D-glucosamine(2-) <=> 24 H+ + Isoheptadecanoyllipoteichoic acid (n=24), linked, N-acetyl-D-glucosamine + 24 UDP  (cytoplasm)
   Genes: RPPX_RS16380

18. UDP-N-acetylenolpyruvoylglucosamine reductase (UAPGR), EC 1.1.1.158
   H+ + NADPH + UDP-N-acetyl-3-O-(1-carboxyvinyl)-D-glucosamine => NADP+ + UDP-N-acetylmuramate  (cytoplasm)
   Genes: RPPX_RS16990

19. UDP-N-acetylmuramoyl-L-alanine synthetase (UAMAS), EC 6.3.2.8
   L-alanine + ATP + UDP-N-acetylmuramate => ADP + H+ + phosphate + UDP-N-acetylmuramoyl-L-alanine  (cytoplasm)
   Genes: RPPX_RS14400

20. UDP-N-acetylmuramoyl-L-alanyl-D-glutamate synthetase (UAMAGS), EC 6.3.2.9
   ATP + D-Glutamate + UDP-N-acetylmuramoyl-L-alanine => ADP + H+ + phosphate + UDP-N-acetylmuramoyl-L-alanyl-D-glutamate  (cytoplasm)
   Genes: RPPX_RS14385

21. UDP-N-acetylmuramoyl-L-alanyl-D-glutamyl-meso-2,6-diaminopimelate synthetase (UAAGDS), EC 6.3.2.13
   meso-2,6-Diaminoheptanedioate + ATP + UDP-N-acetylmuramoyl-L-alanyl-D-glutamate => ADP + H+ + phosphate + UDP-N-acetylmuramoyl-L-alanyl-D-gamma-glutamyl-meso-2,6-diaminopimelate  (cytoplasm)
   Genes: RPPX_RS14370

22. UDP-N-acetylmuramoyl-L-alanyl-D-glutamyl-meso-2,6-diaminopimeloyl-D-alanyl-D-alanine synthetase (UGMDDS), EC 6.3.2.15
   D-Alanyl-D-alanine + ATP + UDP-N-acetylmuramoyl-L-alanyl-D-gamma-glutamyl-meso-2,6-diaminopimelate => ADP + H+ + phosphate + UDP-N-acetylmuramoyl-L-alanyl-D-glutamyl-meso-2,6-diaminopimeloyl-D-alanyl-D-alanine  (cytoplasm)

23. phospho-N-acetylmuramoyl-pentapeptide-transferase (meso-2,6-diaminopimelate) (PAPPT3), EC 2.7.8.13
   Undecaprenyl phosphate + UDP-N-acetylmuramoyl-L-alanyl-D-glutamyl-meso-2,6-diaminopimeloyl-D-alanyl-D-alanine => Undecaprenyl-diphospho-N-acetylmuramoyl-L-alanyl-D-glutamyl-meso-2,6-diaminopimeloyl-D-alanyl-D-alanine + UMP  (cytoplasm)
   Genes: RPPX_RS14380

24. UDP-N-acetylglucosamine-N-acetylmuramyl-(pentapeptide)pyrophosphoryl-undecaprenol N-acetylglucosamine transferase (UAGPT3), EC 2.4.1.227
   UDP-N-acetyl-alpha-D-glucosamine(2-) + Undecaprenyl-diphospho-N-acetylmuramoyl-L-alanyl-D-glutamyl-meso-2,6-diaminopimeloyl-D-alanyl-D-alanine => H+ + Undecaprenyl-diphospho-N-acetylmuramoyl-(N-acetylglucosamine)-L-ala-D-glu-meso-2,6-diaminopimeloyl-D-ala-D-ala + UDP  (cytoplasm)
   Genes: RPPX_RS14395

25. glutamine synthetase (uaagmda) (GLNSP3), EC 6.3.1.2
   ATP + Ammonium + Undecaprenyl-diphospho-N-acetylmuramoyl-(N-acetylglucosamine)-L-ala-D-glu-meso-2,6-diaminopimeloyl-D-ala-D-ala => ADP + H+ + phosphate + Undecaprenyl-diphospho-N-acetylmuramoyl-(N-acetylglucosamine)-L-alanyl-D-glutaminyl-meso-2,6-diaminopimeloyl-D-alanyl-D-alanine  (cytoplasm)
   Genes: RPPX_RS11290

26. Peptidoglycan subunit synthesis (PEPGLY)
   Peptidoglycan polymer (n-1 subunits) + H+ + Undecaprenyl-diphospho-N-acetylmuramoyl-(N-acetylglucosamine)-L-ala-D-glu-meso-2,6-diaminopimeloyl-D-ala-D-ala => Peptidoglycan polymer (n subunits) + CO2 + Undecaprenyl diphosphate  (cytoplasm)
   Genes: RPPX_RS13600 or RPPX_RS11085

27. undecaprenyl-diphosphatase (UDCPDP), EC 3.6.1.27
   H2O + Undecaprenyl diphosphate => H+ + phosphate + Undecaprenyl phosphate  (cytoplasm)
   Genes: RPPX_RS23905

28. UDP-N-acetylglucosamine:undecaprenylphosphate N-acetylglucosamine -1-phosphate transferase (ACGAMT), EC 2.7.8.33
   UDP-N-acetyl-alpha-D-glucosamine(2-) + Undecaprenyl phosphate => UMP + Undecaprenyl diphospho N-acetyl-glucosamine  (cytoplasm)
   Genes: RPPX_RS16380

29. phospho-N-acetylmuramoyl-pentapeptide-transferase (gamma-glutamate) (PAPPT2), EC 2.7.8.13
   UDP-N-acetylmuramoyl-L-alanyl-gamma-D-glutamyl-L-lysyl-D-alanyl-D-alanine + Undecaprenyl phosphate => Undecaprenyl-diphospho-N-acetylmuramoyl-L-alanyl-gamma-D-glutamyl-L-lysyl-D-alanyl-D-alanine + UMP  (cytoplasm)
   Genes: RPPX_RS14380

30. UDP-N-acetylglucosamine-N-acetylmuramyl-(pentapeptide)pyrophosphoryl-undecaprenol N-acetylglucosamine transferase (UAGPT2), EC 2.4.1.227
   Undecaprenyl-diphospho-N-acetylmuramoyl-L-alanyl-gamma-D-glutamyl-L-lysyl-D-alanyl-D-alanine + UDP-N-acetyl-alpha-D-glucosamine(2-) => H+ + Undecaprenyl-diphospho-N-acetylmuramoyl-(N-acetylglucosamine)-L-alanyl-gamma-D-glutamyl-L-lysyl-D-alanyl-D-alanine + UDP  (cytoplasm)
   Genes: RPPX_RS14395

31. glutamine synthetase (uaaGgla) (GLNSP2), EC 6.3.1.2
   ATP + Ammonium + Undecaprenyl-diphospho-N-acetylmuramoyl-(N-acetylglucosamine)-L-alanyl-gamma-D-glutamyl-L-lysyl-D-alanyl-D-alanine => ADP + H+ + phosphate + Undecaprenyl-diphospho-N-acetylmuramoyl-(N-acetylglucosamine)-L-alanyl-D-isoglutaminyl-L-lysyl-D-alanyl-D-alanine  (cytoplasm)
   Genes: RPPX_RS11290

32. Undecaprenyl diphosphate synthase (UDCPDPS), EC 2.5.1.31
   Farnesyl diphosphate + 8 Isopentenyl diphosphate => 8 Diphosphate + Undecaprenyl diphosphate  (cytoplasm)
   Genes: RPPX_RS15415

33. URFGTT, EC 2.1.1.-
   2-Octaprenyl-6-methoxy-1,4-benzoquinone + S-Adenosyl-L-methionine => 2-Octaprenyl-3-methyl-6-methoxy-1,4-benzoquinone + S-Adenosyl-L-homocysteine + H+  (cytoplasm)
   Genes: 1215087.3.4561_13.peg